AGORA2 Escherichia coli HM26: ROS detoxification
Organism: Escherichia coli HM26
3 reactions and 10 genes.

- 2 H+ + 2 superoxide => Hydrogen peroxide + O2 in the cytosol. Superoxide Dismutase (EC 1.15.1.1), encoded by HM26_RS11125 or (HM26_RS02800 or WP_000007283.1) or HM26_RS02750 or WP_001297064.1 or WP_001298528.1.
- Hydrogen peroxide + Reduced thioredoxin => 2 H2O + Oxidized thioredoxin in the cytosol. hydrogen peroxide reductase (thioredoxin) (EC 1.11.1.7), encoded by HM26_RS14355 or WP_001551686.1.
- 2 Hydrogen peroxide => 2 H2O + O2 in the cytosol. Hydrogen-Peroxide:Hydrogen-Peroxide Oxidoreductase Ec:1.11.1.6, encoded by (HM26_RS20890 or HM26_RS03190) or (HM26_RS03190 or HM26_RS20890).

Genes: HM26_RS11125, HM26_RS02800, WP_000007283.1, HM26_RS02750, WP_001297064.1, WP_001298528.1, HM26_RS14355, WP_001551686.1, HM26_RS20890, HM26_RS03190